AGORA2 Clostridium perfringens C str JGS1495: Inositol phosphate metabolism
Organism: Clostridium perfringens C str JGS1495
9 reactions and 17 genes.

1. inositol 2 dehydrogenase (INS2D), EC 1.1.1.18
   myo-inositol + NAD+ -> 2-Inosose + H+ + NADH  (cytosol)
   Genes: (WP_003448541.1 or CPC_RS00525) or WP_003448556.1

2. 2-Inosose dehydratase (2INSD), EC 4.2.1.44
   2-Inosose -> D-2,3-Diketo 4-deoxy-epi-inositol + H2O  (cytosol)
   Genes: CPC_RS00535

3. D-2,3-Diketo 4-deoxy-epi-inositol dehydratase (DKDID), EC 3.7.1
   D-2,3-Diketo 4-deoxy-epi-inositol + H2O -> 2-deoxy-5-keto-D-gluconic acid + H+  (cytosol)
   Genes: CPC_RS00545

4. 5-deoxy-glucuronate isomerase (EC 5.3.1.-) (5DGCLURI), EC 5.3.1.30
   5-Deoxy glucuronic acid <-> 2-deoxy-5-keto-D-gluconic acid  (cytosol)
   Genes: I6G60_RS01045 [WP_003448549.1] or CPC_RS00550

5. 2-Deoxy-5-Keto-D-gluconate kinase (D5KGK), EC 2.7.1.92
   ATP + 2-deoxy-5-keto-D-gluconic acid -> ADP + 6-phosphonato-5-dehydro-2-deoxy-D-gluconate(3-) + H+  (cytosol)
   Genes: (I6G60_RS01045 [WP_003448549.1] or CPC_RS00550) and CPC_RS00555

6. 2-Deoxy-5-keto-D-gluconate 6-phosphate aldolase (D5KGPA), EC 4.1.2.29
   6-phosphonato-5-dehydro-2-deoxy-D-gluconate(3-) -> Dihydroxyacetone phosphate + 3-oxopropanoate  (cytosol)
   Genes: CPC_RS00560

7. D-2,3-Dikety 4-deoxy-epi-inisitol dehydratase (DKDID2), EC 3.7.1.22
   D-2,3-Diketo 4-deoxy-epi-inositol + H2O -> 5-Deoxy glucuronic acid + H+  (cytosol)
   Genes: CPC_RS00545 or CPC_RS09990

8. myo-Inositol-hexakisphosphate 6-phosphohydrolase (MINOHPPH)
   H2O + myo-inositol hexakisphosphate(12-) <-> myo-inositol 1,3,4,5,6-pentakisphosphate(10-) + phosphate  (cytosol)
   Genes: WP_004455878.1 or CPC_RS05340 or CPC_RS13885 or CPC_RS05380 or CPC_RS01135 or CPC_RS07635

9. ATP:1-phosphatidyl-1D-myo-inositol-4-phosphate 5-phosphotransferase (PMIPPT)
   ATP + 1-phosphatidyl-1D-myo-inositol 4-phosphate(3-) <-> ADP + H+ + phosphatidylinositol 4,5-bisphosphate  (cytosol)
   Genes: WP_003453106.1

Genes: CPC_RS00535, I6G60_RS01045, CPC_RS00550, CPC_RS00555, CPC_RS00560, CPC_RS00545, CPC_RS09990, WP_003448541.1, CPC_RS00525, WP_003448556.1, WP_004455878.1, CPC_RS05340, CPC_RS13885, CPC_RS05380, CPC_RS01135, CPC_RS07635, WP_003453106.1